Vitamin B6 metabolism in an organism or community that the file does not name
Subsystem of SRR9219895.asm1 (Gibbons-Lab/2021_microbiome_course_data), a genome-scale metabolic model of an organism or community that the file does not name. It holds 4 reactions and 1 gene.
The model file names no subsystems; reactions are grouped by the subsystem or pathway that their identifiers have in BiGG, VMH, KEGG or MetaCyc, so a group may be only a fragment of its pathway.

reaction | equation | compartment | EC | gene rule | PMID
P52O | 2-Oxoglutarate + Pyridoxamine 5'-phosphate -> D-Glutamate + Pyridoxal 5'-phosphate | cytosol | - | - | -
PDYXPT_c: Pyridoxamine-pyruvic transaminase | Pyridoxamine + Pyruvate <-> L-Alanine + Pyridoxal | cytosol | - | - | -
PYDXOR: Pyridoxine:NADP+ 4-oxidoreductase | H+ + Nicotinamide adenine dinucleotide phosphate - reduced + Pyridoxal -> Nicotinamide adenine dinucleotide phosphate + Pyridoxine | cytosol | 1.1.1.65 | k141_38_24 | -
PYDXNO: Pyridoxine oxidase | O2 + Pyridoxine -> Hydrogen peroxide + Pyridoxal | cytosol | 1.1.3.12, 1.4.3.5 | - | -